# Cardiolipin Biosynthesis CL(i-14:0/15:0/18:0/22:0) (SMP0680874)

Organism: Rattus norvegicus
Category: Metabolite Pathway / Metabolic
Propagated by homology from SMP0233017

## Summary
Cardiolipin (CL) is an important component of the inner mitochondrial membrane where it constitutes about 20% of the total lipid composition. It is essential for the optimal function of numerous enzymes that are involved in mitochondrial energy metabolism (Wikipedia). Cardiolipin biosynthesis occurs mainly in the mitochondria, but there also exists an alternative synthesis route for CDP-diacylglycerol that takes place in the endoplasmic reticulum. This second route may supplement this pathway. All membrane-localized enzymes are coloured dark green in the image. First, dihydroxyacetone phosphate (or glycerone phosphate) from glycolysis is used by the cytosolic enzyme glycerol-3-phosphate dehydrogenase [NAD(+)] to synthesize sn-glycerol 3-phosphate. Second, the mitochondrial outer membrane enzyme glycerol-3-phosphate acyltransferase esterifies an acyl-group to the sn-1 position of sn-glycerol 3-phosphate to form 1-acyl-sn-glycerol 3-phosphate (lysophosphatidic acid or LPA). Third, the enzyme 1-acyl-sn-glycerol-3-phosphate acyltransferase converts LPA into phosphatidic acid (PA or 1,2-diacyl-sn-glycerol 3-phosphate) by esterifying an acyl-group to the sn-2 position of the glycerol backbone. PA is then transferred to the inner mitochondrial membrane to continue cardiolipin synthesis. Fourth, magnesium-dependent phosphatidate cytidylyltransferase catalyzes the conversion of PA into CDP-diacylglycerol. Fifth, CDP-diacylglycerol--glycerol-3-phosphate 3-phosphatidyltransferase synthesizes phosphatidylglycerophosphate (PGP). Sixth, phosphatidylglycerophosphatase and protein-tyrosine phosphatase dephosphorylates PGP to form phosphatidylglycerol (PG). Last, cardiolipin synthase catalyzes the synthesis of cardiolipin by transferring a phosphatidyl group from a second CDP-diacylglycerol to PG. It requires a divalent metal cation cofactor.

## References
PMID 15057822, PMID 22673903, PMID 15489334, PMID 15632090